Valine, leucine, and isoleucine metabolism in an organism or community that the file does not name
Subsystem of E. coli iJR904 (bioasp/meneco-pp), a genome-scale metabolic model of an organism or community that the file does not name. It holds 14 reactions.
The model file names no subsystems; reactions are grouped by the subsystem or pathway that their identifiers have in BiGG, VMH, KEGG or MetaCyc, so a group may be only a fragment of its pathway.

- (R)-2,3-Dihydroxy-3-methylbutanoate → H2O + 3-Methyl-2-oxobutanoate in the cytosol. Dihydroxy-acid dehydratase (2,3-dihydroxy-3-methylbutanoate) (EC 4.2.1.9), no gene assigned.
- 3-Methyl-2-oxobutanoate + Acetyl-CoA + H2O → H+ + 3-Carboxy-3-hydroxy-4-methylpentanoate + Coenzyme A in the cytosol. 2-isopropylmalate synthase (EC 2.3.3.13), no gene assigned.
- 2-Isopropylmaleate + H2O ⇌ 3-Carboxy-3-hydroxy-4-methylpentanoate in the cytosol. 2-isopropylmalate hydratase (EC 4.2.1.33), no gene assigned.
- 2-Oxoglutarate + val-L ⇌ glu-L + 3-Methyl-2-oxobutanoate in the cytosol. Valine transaminase (EC 2.6.1.42, 2.6.1.6), no gene assigned.
- 3-Methyl-2-oxobutanoate + ala-L ⇌ Pyruvate + val-L in the cytosol. Valine-pyruvate aminotransferase (EC 2.6.1.66), no gene assigned.
- H+ + 2 Pyruvate → CO2 + (S)-2-Acetolactate in the cytosol. Acetolactate synthase (EC 2.2.1.6), no gene assigned.
- (R)-2,3-Dihydroxy-3-methylbutanoate + Nicotinamide adenine dinucleotide phosphate ⇌ H+ + Nicotinamide adenine dinucleotide phosphate - reduced + (S)-2-Acetolactate in the cytosol. Ketol-acid reductoisomerase (2,3-dihydroxy-3-methylbutanoate) (EC 1.1.1.383, 1.1.1.86), no gene assigned.
- 2-Oxoglutarate + ile-L ⇌ glu-L + (S)-3-Methyl-2-oxopentanoate in the cytosol. Isoleucine transaminase (EC 2.6.1.42), no gene assigned.
- 4-Methyl-2-oxopentanoate + glu-L → leu-L + 2-Oxoglutarate in the cytosol. Leucine transaminase (irreversible) (EC 2.6.1.42, 2.6.1.6, 2.6.1.67), no gene assigned.
- (R)-2,3-Dihydroxy-3-methylpentanoate → H2O + (S)-3-Methyl-2-oxopentanoate in the cytosol. Dihydroxy-acid dehydratase (2,3-dihydroxy-3-methylpentanoate) (EC 4.2.1.9), no gene assigned.
- 3-Carboxy-2-hydroxy-4-methylpentanoate + Nicotinamide adenine dinucleotide → H+ + 3-Carboxy-4-methyl-2-oxopentanoate + Nicotinamide adenine dinucleotide - reduced in the cytosol. 3-isopropylmalate dehydrogenase (EC 1.1.1.85), no gene assigned.
- 3-Carboxy-4-methyl-2-oxopentanoate + H+ → CO2 + 4-Methyl-2-oxopentanoate in the cytosol. 2-Oxo-4-methyl-3-carboxypentanoate decarboxylation (EC 1.1.1.85), no gene assigned.
- 3-Carboxy-2-hydroxy-4-methylpentanoate ⇌ 2-Isopropylmaleate + H2O in the cytosol. 3-isopropylmalate dehydratase (EC 4.2.1.33), no gene assigned.
- thr-L → Ammonium + 2-Oxobutanoate in the cytosol. L-threonine deaminase (EC 4.3.1.19), no gene assigned.